936153.3 (emmamglass/PATHGENN): Purine metabolism
Organism: Enterococcus faecalis 62
92 reactions and 106 genes.
The model file names no subsystems; reactions are grouped by the subsystem or pathway that their identifiers have in BiGG, VMH, KEGG or MetaCyc, so a group may be only a fragment of its pathway.
Gene identifiers with a prefix, such as efl:EF62_0009, appear to be sequence matches in KEGG and can belong to other species.

reaction | equation | compartment | EC | gene rule | PMID
2',3'-Cyclic GMP 3'-nucleotidohydrolase | 2',3'-Cyclic GMP + H2O <=> Gp + H+ | cytosol | 3.1.4.16 | efl:EF62_0009 or efl:EF62_0447 or nmk:CHR53_23625 | -
3'-nucleotidase (GMP) | H2O + Gp => Phosphate + Guanosine | cytosol | 3.1.3.6 | efl:EF62_0009 or efl:EF62_0447 or nmk:CHR53_23625 | -
Guanosine ribohydrolase | Guanosine + H2O <=> Guanine + beta-D-Ribofuranose | cytosol | 3.2.2.1 | ppe:PEPE_0161 or efl:EF62_2755 | -
Guanine Deaminase | Guanine + H2O + H+ => XAN + NH3 | cytosol | 3.5.4.3 | efl:EF62_2649 | -
RXN0-363 | Xanthosine + H2O <=> D-Ribose + XAN | cytosol | 3.2.2.1, 3.2.2.8 | ppe:PEPE_0161 or efl:EF62_2755 | -
Xanthine Dehydrogenase | H2O + NAD + XAN <=> NADH + H+ + Urate | cytosol | 1.1.1.204, 1.17.1.4 | mta:Moth_1999 or bce:BC3165 | -
Urate,Nadh:Oxygen Oxidoreductase (5-Hydroxyisourate Forming) | Urate + NADH + O2 + H+ => 5-Hydroxyisourate + H2O + NAD | cytosol | 1.14.13.113 | kgy:EHF36_08190 | -
Hypoxanthine:Nad+ Oxidoreductase | H2O + NAD + HYXN <=> NADH + H+ + XAN | cytosol | 1.17.1.4 | mta:Moth_1999 or bce:BC3165 | -
Xmp:Pyrophosphate Phosphoribosyltransferase | PRPP + XAN => PPi + H+ + XMP | cytosol | 2.4.2.22, 2.4.2.8 | dap:Dacet_2151 or efa:EF2365 or efa:EF0264 | -
IMP dehydrogenase | IMP + H2O + NAD <=> XMP + NADH + H+ | cytosol | 1.1.1.205 | efa:EF3293 or mfe:Mefer_1507 or pit:PIN17_A0095 | -
Gmp Synthetase | ATP + NH3 + XMP => GMP + PPi + AMP + 3 H+ | cytosol | 6.3.4.1, 6.3.5.2 | chv:CHELV3228_0390 or lsz:JCM16776_0247 or efa:EF0167 | -
Inosine-5'-Phosphate:Nadp+ Oxidoreductase (Aminating) | NADPH + 2 H+ + GMP => NADP + NH3 + IMP | cytosol | 1.6.6.8, 1.7.1.7 | efl:EF62_2647 | -
ADENYLOSUCCINATE-SYNTHASE-RXN | GTP + L-Aspartate + IMP => Phosphate + GDP + 2 H+ + Adenylosuccinate | cytosol | 6.3.4.4 | efa:EF0014 | -
6-N-(1,2-dicarboxyethyl)AMP AMP-lyase | Adenylosuccinate <=> AMP + Fumarate | cytosol | 4.3.2.2 | efl:EF62_2550 | -
6-N-(1,2-Dicarboxyethyl)Amp Amp-Lyase | SAICAR <=> Fumarate + AICAR | cytosol | 4.3.2.2 | efl:EF62_2550 | -
10-Formyltetrahydrofolate:5'-phosphoribosyl-5-amino-4- | 10-Formyltetrahydrofolate + AICAR <=> FAICAR + Tetrahydrofolate | cytosol | 2.1.2.3 | efl:EF62_2152 | -
Phosphoribosylglycinamide Formyltransferase | 10-Formyltetrahydrofolate + GAR <=> H+ + Tetrahydrofolate + N-Formyl-GAR | cytosol | 2.1.2.2 | efl:EF62_2153 | -
Phosphoribosylformylglycinamidine Synthase | N-Formyl-GAR + H2O + ATP + L-Glutamine => 5'-Phosphoribosylformylglycinamidine + ADP + Phosphate + L-Glutamate + H+ | cytosol | 6.3.5.3 | tnr:Thena_1233 or taci:TDSAC_1210 | -
Phosphoribosylformylglycinamidine Cyclo-Ligase | ATP + 5'-Phosphoribosylformylglycinamidine <=> ADP + Phosphate + H+ + AIR | cytosol | 6.3.3.1 | clt:CM240_2724 or bpro:PMF13cell1_05378 or efl:EF62_2154 | -
5-Amino-1-(5-Phospho-D-Ribosyl)Imidazole:Carbon-Dioxide Ligase (Adp-Forming) | AIR + ATP + H2CO3 => 5-phosphoribosyl-5-carboxyaminoimidazole + ADP + Phosphate + 2 H+ | cytosol | 6.3.4.18 | efl:EF62_2551 or efl:EF62_2160 | -
IMP 1,2-hydrolase (decyclizing) | FAICAR => H2O + IMP | cytosol | 2.1.2.3, 3.5.4.10 | efl:EF62_2152 | -
5'-AMP nucleotidase | H2O + IMP <=> Phosphate + Inosine | cytosol | 3.1.3.5, 3.1.3.99 | gwc:GWCH70_2912 or bana:BARAN1_0251 or efl:EF62_0447 or nmk:CHR53_23625 or pbd:PBOR_07540 or pste:PSTEL_07250 | -
Inosinase | Inosine + H2O <=> HYXN + beta-D-Ribofuranose | cytosol | 3.2.2.1, 3.2.2.2 | ppe:PEPE_0161 or efl:EF62_2755 | -
Inosine:Phosphate Alpha-D-Ribosyltransferase | HYXN + Ribose 1-phosphate => Phosphate + Inosine | cytosol | 2.4.2.1, 2.4.2.15 | efa:EF0186 or efl:EF62_0561 | -
Adenosine Deaminase | H2O + H+ + Adenosine <=> NH3 + Inosine | cytosol | 3.5.4.4 | efa:EF0171 | -
Deoxyinosine:orthophosphate ribosyltransferase | HYXN + deoxyribose-1-phosphate => Phosphate + Deoxyinosine | cytosol | 2.4.2.1, 2.4.2.4 | efa:EF0186 or efl:EF62_0561 | -
Deoxyadenosine Aminohydrolase | Deoxyadenosine + H2O + H+ <=> Deoxyinosine + NH3 | cytosol | 3.5.4.4 | efa:EF0171 | -
Hypoxanthine Phosphoribosyltransferase | PRPP + HYXN => PPi + H+ + IMP | cytosol | 2.4.2.8 | efa:EF0264 | -
Adenine aminohydrolase | H2O + H+ + Adenine <=> NH3 + HYXN | cytosol | 3.5.4.2 | efl:EF62_1667 | -
N-Ribosyladenine Ribohydrolase | Adenosine + H2O <=> Adenine + beta-D-Ribofuranose | cytosol | 3.2.2.1, 3.2.2.7 | ppe:PEPE_0161 or efl:EF62_2755 | -
Purine Nucleoside Phosphorylase | Phosphate + Adenosine <=> Adenine + Ribose 1-phosphate | cytosol | 2.4.2.1 | efa:EF0186 or efl:EF62_0561 | -
Deoxyadenosine:orthophosphate ribosyltransferase | Adenine + deoxyribose-1-phosphate => Phosphate + Deoxyadenosine | cytosol | 2.4.2.1 | efa:EF0186 or efl:EF62_0561 | -
ATP:deoxyadenosine 5'-phosphotransferase | ATP + Deoxyadenosine <=> dAMP + ADP + H+ | cytosol | 2.7.1.76 | law:LACWKB8_1816 | -
Atp:Damp Phosphotransferase | ATP + H+ + dAMP <=> dADP + ADP | cytosol | 2.7.4.11, 2.7.4.3 | efa:EF0228 | -
dATP:pyruvate 2-O-phosphotransferase | Phosphoenolpyruvate + H+ + dADP <=> dATP + Pyruvate | cytosol | 2.7.1.40 | efl:EF62_1484 | -
GTP:pyruvate 2-O-phosphotransferase | GDP + Phosphoenolpyruvate + H+ <=> Pyruvate + GTP | cytosol | 2.7.1.40 | efl:EF62_1484 | -
dATP:pyruvate O2-phosphotransferase | dGDP + Phosphoenolpyruvate + H+ <=> dGTP + Pyruvate | cytosol | 2.7.1.40 | efl:EF62_1484 | -
2'-Deoxyguanosine 5'-triphosphate diphosphohydrolase | H2O + dGTP => PPi + 2 H+ + dGMP | cytosol | 3.6.1.-, 3.6.1.19 | gct:GC56T3_0826 or ntr:B0W44_04475 or efl:EF62_0319 | -
2'-Deoxyguanosine 5'-monophosphate phosphohydrolase | dGMP + H2O => Phosphate + Deoxyguanosine | cytosol | 3.1.3.5 | gwc:GWCH70_2912 or bana:BARAN1_0251 or efl:EF62_0447 or nmk:CHR53_23625 or pbd:PBOR_07540 or pste:PSTEL_07250 | -
dGTP triphosphohydrolase | H2O + dGTP <=> Deoxyguanosine + H+ + Triphosphate | cytosol | 3.1.5.1 | efl:EF62_2321 or stan:STA3757_46510 | -
Dgmp Phosphotransferase | ATP + H+ + dGMP <=> ADP + dGDP | cytosol | 2.7.4.12, 2.7.4.8 | efa:EF3127 or efl:EF62_2763 | -
2'-Deoxyguanosine 5'-diphosphate:oxidized-thioredoxin | GDP + trdrd <=> H2O + dGDP + trdox | cytosol | 1.17.4.1 | jpo:G7058_09485 or apc:HIMB59_00005020 or efl:EF62_0792 or efl:EF62_0793 | -
Dgdp Phosphotransferase | ATP + dGDP <=> ADP + dGTP | cytosol | 2.7.4.6 | efl:EF62_1473 | -
2'-Deoxyadenosine 5'-diphosphate:oxidized-thioredoxin | ADP + trdrd <=> H2O + dADP + trdox | cytosol | 1.17.4.1 | jpo:G7058_09485 or apc:HIMB59_00005020 or efl:EF62_0792 or efl:EF62_0793 | -
Dadp Phosphotransferase | ATP + dADP <=> ADP + dATP | cytosol | 2.7.4.6 | efl:EF62_1473 | -
2'-Deoxyadenosine 5'-monophosphate phosphohydrolase | H2O + dAMP => Phosphate + Deoxyadenosine | cytosol | 3.1.3.5 | gwc:GWCH70_2912 or bana:BARAN1_0251 or efl:EF62_0447 or nmk:CHR53_23625 or pbd:PBOR_07540 or pste:PSTEL_07250 | -
ADENPRIBOSYLTRAN-RXN | PRPP + Adenine => PPi + AMP + H+ | cytosol | 2.4.2.7, 2.4.2.8 | efa:EF1687 or efa:EF0264 or syf:Synpcc7942_2454 | -
Xanthosine:Orthophosphate Ribosyltransferase | XAN + Ribose 1-phosphate => Phosphate + Xanthosine | cytosol | 2.4.2.-, 2.4.2.1 | efa:EF0186 or efl:EF62_0561 | -
Purine Nucleoside Phosphorylase | Guanine + Ribose 1-phosphate => Phosphate + Guanosine | cytosol | 2.4.2.1, 2.4.2.15 | efa:EF0186 or efl:EF62_0561 | -
5'-AMP nucleotidase | H2O + GMP <=> Phosphate + Guanosine | cytosol | 3.1.3.5 | gwc:GWCH70_2912 or bana:BARAN1_0251 or efl:EF62_0447 or nmk:CHR53_23625 or pbd:PBOR_07540 or pste:PSTEL_07250 | -
Guanylate Kinase | ATP + H+ + GMP <=> ADP + GDP | cytosol | 2.7.4.8 | efa:EF3127 or efl:EF62_2763 | -
GMP synthase | H2O + ATP + L-Glutamine + XMP => PPi + AMP + L-Glutamate + 3 H+ + GMP | cytosol | 6.3.5.2 | chv:CHELV3228_0390 or lsz:JCM16776_0247 or efa:EF0167 | -
Xanthosine 5'-Phosphate Phosphohydrolase | H2O + XMP => Phosphate + Xanthosine | cytosol | 3.1.3.5 | gwc:GWCH70_2912 or bana:BARAN1_0251 or efl:EF62_0447 or nmk:CHR53_23625 or pbd:PBOR_07540 or pste:PSTEL_07250 | -
Diphosphate 5-Phospho-Alpha-D-Ribosyltransferase | PRPP + Guanine => PPi + H+ + GMP | cytosol | 2.4.2.22, 2.4.2.7, 2.4.2.8 | dap:Dacet_2151 or efa:EF2365 or efa:EF1687 or efa:EF0264 or syf:Synpcc7942_2454 | -
Deoxyguanosine:orthophosphate ribosyltransferase | deoxyribose-1-phosphate + Guanine => Deoxyguanosine + Phosphate | cytosol | 2.4.2.1, 2.4.2.4 | efa:EF0186 or efl:EF62_0561 | -
2',3'-Cyclic AMP 3'-nucleotidohydrolase | 2',3'-Cyclic AMP + H2O <=> 3'-AMP + H+ | cytosol | 3.1.4.16 | efl:EF62_0009 or efl:EF62_0447 or nmk:CHR53_23625 | -
3'-Adenosine monophosphate phosphohydrolase | H2O + 3'-AMP => Phosphate + Adenosine | cytosol | 3.1.3.6 | efl:EF62_0009 or efl:EF62_0447 or nmk:CHR53_23625 | -
Adenylate Cyclase, Nucleus | ATP => PPi + H+ + cAMP | cytosol | 4.6.1.1 | efl:EF62_1084 or dsf:UWK_00157 or lfs:HFV01_24045 or arp:NIES39_E02730 or dfl:DFE_0830 or rhl:LPU83_pLPU83d0820 or ter:Tery_3412 or aba:Acid345_2395 | -
Adenosine 3',5'-Phosphate 5'-Nucleotidohydrolase, Nucleus | cAMP + H2O => AMP + H+ | cytosol | 3.1.4.17, 3.1.4.53 | nbv:T478_0418 or efl:EF62_1984 or fsy:FsymDg_3445 or ncv:NCAV_1099 or ccoh:SAMEA4530647_0482 | -
Guanylate Cyclase, Nucleus | GTP => cGMP + PPi + H+ | cytosol | 4.6.1.1, 4.6.1.2 | efl:EF62_1084 or dsf:UWK_00157 or lfs:HFV01_24045 or arp:NIES39_E02730 or dfl:DFE_0830 or rhl:LPU83_pLPU83d0820 or ter:Tery_3412 or aba:Acid345_2395 | -
3.6.4.9-RXN | H2O + ATP => ADP + Phosphate + H+ | cytosol | 3.6.1.15, 3.6.1.3, 3.6.1.5 | fgg:FSB75_07295 or bcg:BCG9842_B1472 or efl:EF62_0687 or saf:SULAZ_1426 or cmq:B840_02390 or fva:FV113G1_24320 or cbei:LF65_00678 or efl:EF62_1249 or vah:G7081_05210 or rim:ROI_41340 | -
Adenylokinase | ATP + AMP + H+ <=> 2 ADP | cytosol | 2.7.4.3 | efa:EF0228 | -
Sulfate Adenylyltransferase | PPi + APS => Sulfate + ATP | cytosol | 2.7.7.4 | ksc:CD178_02331 or bsym:CIT39_26695 or nmv:NITMOv2_0338 or bvl:BF3285c1_0489 or rpd:RPD_1153 or pmob:HG718_01310 or fer:FNB15_04195 | -
Adenylylsulfate Kinase | ATP + APS <=> ADP + 3-phosphoadenylylsulfate + H+ | cytosol | 2.7.1.25 | ksc:CD178_02331 or bsym:CIT39_26695 or nmv:NITMOv2_0338 or bvl:BF3285c1_0489 or rpd:RPD_1153 or pmob:HG718_01310 or fer:FNB15_04195 | -
Gtp Diphosphokinase | ATP + GTP <=> Guanosine 5'-triphosphate,3'-diphosphate + AMP + 2 H+ | cytosol | 2.7.6.5 | efa:EF1974 or efl:EF62_2830 | -
Guanosine-5'-Triphosphate,3'-Diphosphate Pyrophosphatase | H2O + Guanosine 5'-triphosphate,3'-diphosphate => Phosphate + H+ + Guanosine 3',5'-bis(diphosphate) | cytosol | 3.6.1.11, 3.6.1.40 | tav:G4V39_10830 | -
Guanosine-3',5'-bis(diphosphate) 3'-pyrophosphohydrolase | Guanosine 3',5'-bis(diphosphate) + H2O => PPi + GDP | cytosol | 3.1.7.2 | efa:EF1974 | -
5'-Nucleotidase | H2O + AMP => Phosphate + Adenosine | cytosol | 3.1.3.5 | gwc:GWCH70_2912 or bana:BARAN1_0251 or efl:EF62_0447 or nmk:CHR53_23625 or pbd:PBOR_07540 or pste:PSTEL_07250 | -
1-(5'-Phosphoribosyl)-5-Amino-4-Imidazolecarboxamide:Pyrophosphate Phosphoribosyltransferase | 5-Amino-4-imidazolecarboxyamide + PRPP => AICAR + PPi + H+ | cytosol | 2.4.2.7 | efa:EF1687 or syf:Synpcc7942_2454 | -
XTP pyrophosphohydrolase | XTP + H2O => PPi + 2 H+ + XMP | cytosol | 3.6.1.-, 3.6.1.19, 3.6.1.66 | gct:GC56T3_0826 or ntr:B0W44_04475 or efl:EF62_0319 | -
GTP diphosphohydrolase (diphosphate-forming) | H2O + GTP => PPi + 2 H+ + GMP | cytosol | 3.6.1.19, 3.6.1.8 | gct:GC56T3_0826 or ntr:B0W44_04475 or efl:EF62_0319 | -
5-carboxyamino-1-(5-phospho-D-ribosyl)imidazole carboxymutase | 5'-Phosphoribosyl-4-carboxy-5-aminoimidazole => H+ + 5-phosphoribosyl-5-carboxyaminoimidazole | cytosol | 5.4.99.18 | efl:EF62_2161 | -
ATP:carbamate phosphotransferase | ADP + 2 H+ + Carbamoylphosphate => ATP + CO2 + NH3 | cytosol | 2.7.2.2 | efl:EF62_0491 or carc:NY10_818 or efl:EF62_2745 or efl:EF62_1121 or efa:EF0386 | -
Adp-Ribose Pyrophosphatase | ADPribose + H2O => AMP + 2 H+ + ribose-5-phosphate | cytosol | 3.6.1.-, 3.6.1.13, 3.6.1.21 | efl:EF62_2855 | -
Allantoinase | (S)-(+)-allantoin + H2O => Allantoate + H+ | cytosol | 3.5.2.5 | efl:EF62_0083 | -
Allantoate deiminase | H2O + 2 H+ + Allantoate <=> CO2 + NH3 + Ureidoglycine | cytosol | 3.5.3.9 | efl:EF62_0082 | -
Ureidoglycine Aminohydrolase | Ureidoglycine + H2O => Ureidoglycolate + NH3 | cytosol | 3.5.3.-, 3.5.3.26 | efa:EF2996 | -
(S)-Ureidoglycolate:NADP+ oxidoreductase | NADP + Ureidoglycolate <=> Oxalurate + NADPH + H+ | cytosol | 1.1.1.154 | efi:OG1RF_10276 | -
(S)-Ureidoglycolate:NAD+ oxidoreductase | NAD + Ureidoglycolate <=> Oxalurate + NADH + H+ | cytosol | 1.1.1.154, 1.1.1.350 | efi:OG1RF_10276 | -
Phosphoribosylaminoimidazole-Succinocarboxamide Synthetase | ATP + L-Aspartate + 5'-Phosphoribosyl-4-carboxy-5-aminoimidazole => ADP + Phosphate + 2 H+ + SAICAR | cytosol | 6.3.2.6 | efl:EF62_2159 | -
Glutamine Ribosylpyrophosphate 5-Phosphate Amidotransferase | H2O + L-Glutamine + PRPP => PPi + L-Glutamate + H+ + 5-Phosphoribosylamine | cytosol | 2.4.2.14 | efl:EF62_2155 | -
Phosphoribosylglycinamide Synthetase | 5-Phosphoribosylamine + ATP + Glycine => GAR + ADP + Phosphate + H+ | cytosol | 6.3.4.13 | efl:EF62_2151 | -
APS:ATP adenylyltransferase | ATP + APS => Sulfate + H+ + AppppA | cytosol | 2.7.7.53 | mmal:CKJ54_13250 | -
P1,P4-Bis(5'-Adenosyl)-Tetraphosphate Adenylohydrolase | AppppA + H2O <=> AMP + ATP + H+ | cytosol | 3.6.1.17, 3.6.1.61 | dpd:Deipe_3189 or msv:Mesil_0927 | -
Bis(5'-Nucleosyl)-Tetraphosphatase (Symmetrical) | H2O + AppppA <=> 2 ADP | cytosol | 3.6.1.41 | tin:Tint_0944 | -
ADP:ATP adenylyltransferase | ATP + ADP => Phosphate + H+ + AppppA | cytosol | 2.7.7.53 | mmal:CKJ54_13250 | -
ATP:IDP phosphotransferase | ATP + IDP <=> ADP + ITP | cytosol | 2.7.4.6 | efl:EF62_1473 | -
Inosine 5'-triphosphate pyrophosphohydrolase | H2O + ITP => PPi + 2 H+ + IMP | cytosol | 3.6.1.-, 3.6.1.19, 3.6.1.8 | gct:GC56T3_0826 or ntr:B0W44_04475 or efl:EF62_0319 | -
ATP:ADP phosphatransferase | => | several | - | efl:EF62_1473 | - Closed in the default model.
Gdp Phosphotransferase | ATP + GDP <=> ADP + GTP | cytosol | 2.7.4.6 | efl:EF62_1473 | -
Atp:Didp Phosphotransferase | dIDP + ATP <=> dITP + ADP | cytosol | 2.7.4.6 | efl:EF62_1473 | -
2'-Deoxyinosine-5'-triphosphate pyrophosphohydrolase | dITP + H2O => dIMP + PPi + 2 H+ | cytosol | 3.6.1.-, 3.6.1.19 | gct:GC56T3_0826 or ntr:B0W44_04475 or efl:EF62_0319 | -